Pathway: Metabolic pathways - Clupea harengus (Atlantic herring) (part 14 of 14)
KEGG pathway char01100
Organism: Clupea harengus (Atlantic herring) (Eukaryotes > Animals > Fishes > other Teleostei)
The steps and any description are KEGG's general ones. This genome's genes are matched to them by orthology.

Further reactions:
- 4-Fluoromuconolactone <=> 2-Maleylacetate. 4-Fluoromuconolactone + H2O <=> 2-Maleylacetate + Hydrofluoric acid (R08121, EC 3.1.1.45). Catalysed by carboxymethylenebutenolidase: cmbl.
- 9-cis-Retinol <=> 9-cis-Retinal. 9-cis-Retinol + NAD+ <=> 9-cis-Retinal + NADH + H+ (R08382, EC 1.1.1.315). Catalysed by 11-cis-retinol dehydrogenase / 3alpha-hydroxysteroid dehydrogenase: rdh5.
- 9-cis-Retinal <=> 9-cis-Retinoic acid. 9-cis-Retinal + Oxygen + H2O <=> 9-cis-Retinoic acid + Hydrogen peroxide (R08384, EC 1.2.3.1). Catalysed by aldehyde oxidase: aox5, aox6.
- 9-cis-Retinal <=> 9-cis-Retinoic acid. 9-cis-Retinal + NAD+ + H2O <=> 9-cis-Retinoic acid + NADH + H+ (R08385, EC 1.2.1.36). Catalysed by retinal dehydrogenase: aldh1a2, 105902727, aldh1a3.
- 9-cis-Retinol <=> 9-cis-Retinal. 9-cis-Retinol + NADP+ <=> 9-cis-Retinal + NADPH + H+ (R08383, EC 1.1.1.-). Catalysed by dehydrogenase/reductase SDR family member 4: dhrs4; retinol dehydrogenase 12: rdh12, 105905193, zgc:112332, si:dkey-73n8.3, crdh, 105905607, si:ch211-107o10.3, si:dkey-94e7.2, crdhl, rdh12l.
- Allopregnanolone <=> 5alpha-Pregnane-3alpha,17alpha-diol-20-one. Allopregnanolone + [Reduced NADPH---hemoprotein reductase] + Oxygen <=> 5alpha-Pregnane-3alpha,17alpha-diol-20-one + [Oxidized NADPH---hemoprotein reductase] + H2O (R13213, EC 1.14.14.19). Catalysed by steroid 17alpha-monooxygenase / 17alpha-hydroxyprogesterone deacetylase: cyp17a2, cyp17a1.
- N-Acetyl-D-galactosamine <=> N-Acetyl-alpha-D-galactosamine 1-phosphate. N-Acetyl-D-galactosamine + ATP <=> N-Acetyl-alpha-D-galactosamine 1-phosphate + ADP (R08967, EC 2.7.1.157). Catalysed by N-acetylgalactosamine kinase: galk2 (105892340).
- Links Long-chain acyl-CoA and CoA. Long-chain acyl-CoA + H2O <=> Long-chain fatty acid + CoA (R09450, EC 3.1.2.2). Catalysed by acyl-coenzyme A thioesterase 1/2/4: 116223877; acyl-coenzyme A thioesterase THEM4: them4 (105901670); acyl-coenzyme A thioesterase 7: acot7; acyl-coenzyme A thioesterase MBLAC2: mblac2 (105901211).
- Prostaglandin F2alpha <=> Prostaglandin H2. Thioredoxin + Prostaglandin H2 <=> Thioredoxin disulfide + Prostaglandin F2alpha (R09506, EC 1.11.1.20). Catalysed by prostamide/prostaglandin F2alpha synthase: prxl2b (105909872).
- FADH2 <=> FAD. FAD + NADPH + H+ <=> FADH2 + NADP+ (R09520, EC 1.5.1.30). Catalysed by biliverdin reductase / flavin reductase: blvrb.
- Phosphatidylinositol-3,4,5-trisphosphate <=> 1-Phosphatidyl-1D-myo-inositol 3,4-bisphosphate. Phosphatidylinositol-3,4,5-trisphosphate + H2O <=> 1-Phosphatidyl-1D-myo-inositol 3,4-bisphosphate + Orthophosphate (R09827, EC 3.1.3.36, 3.1.3.86). Catalysed by inositol polyphosphate 5-phosphatase INPP5B/F: ocrl, inpp5b; phosphatidylinositol-3,4,5-trisphosphate 5-phosphatase 1: inpp5d (105898308); phosphatidylinositol-3,4,5-trisphosphate 5-phosphatase 2: inppl1b (105911365); inositol polyphosphate 5-phosphatase INPP5E: inpp5e; synaptojanin: synj1.
- Leukotriene C4 <=> Leukotriene D4. Leukotriene C4 + H2O <=> Leukotriene D4 + L-Glutamate (R09875, EC 3.4.19.14). Catalysed by gamma-glutamyltranspeptidase / glutathione hydrolase / leukotriene-C4 hydrolase: ggt5b, ggt1b, ggt1a, ggt5a.
- 2,3-Epoxymenaquinone <=> Menaquinol. 2,3-Epoxymenaquinone + Gla protein + H2O <=> Menaquinol + Gla protein precursor + CO2 + Oxygen (R09991, EC 4.1.1.90). Catalysed by vitamin K-dependent gamma-carboxylase: ggcx.
- 2,3-Epoxymenaquinone <=> Menaquinone. 2,3-Epoxymenaquinone + Dithiothreitol <=> Menaquinone + Oxidized dithiothreitol + H2O (R09992, EC 1.17.4.4). Catalysed by vitamin-K-epoxide reductase (warfarin-sensitive): vkorc1, vkorc1l1.
- N-Acetylaspartylglutamate <=> N-Acetyl-L-aspartate. ATP + N-Acetyl-L-aspartate + L-Glutamate <=> ADP + Orthophosphate + N-Acetylaspartylglutamate (R10678, EC 6.3.2.41). Catalysed by beta-citrylglutamate/N-acetylaspartylglutamate synthase: rimkla.
- Very-long-chain (3R)-3-hydroxyacyl-CoA <=> Very-long-chain 3-oxoacyl-CoA. Very-long-chain (3R)-3-hydroxyacyl-CoA + NADP+ <=> Very-long-chain 3-oxoacyl-CoA + NADPH + H+ (R10826, EC 1.1.1.330). Catalysed by 17beta-estradiol 17-dehydrogenase / very-long-chain 3-oxoacyl-CoA reductase: hsd17b12b, hsd20b2, hsd17b12a.
- Very-long-chain (3R)-3-hydroxyacyl-CoA <=> Very-long-chain trans-2,3-dehydroacyl-CoA. Very-long-chain (3R)-3-hydroxyacyl-CoA <=> Very-long-chain trans-2,3-dehydroacyl-CoA + H2O (R10827, EC 4.2.1.134). Catalysed by very-long-chain (3R)-3-hydroxyacyl-CoA dehydratase: hacd1 (105890814), hacd3 (105892466), 105899885, hacd4 (105912806), hacd2 (122131759).
- 1-Phosphatidyl-1D-myo-inositol 3,5-bisphosphate <=> 1-Phosphatidyl-1D-myo-inositol 5-phosphate. 1-Phosphatidyl-1D-myo-inositol 3,5-bisphosphate + H2O <=> 1-Phosphatidyl-1D-myo-inositol 5-phosphate + Orthophosphate (R10928, EC 3.1.3.95). Catalysed by myotubularin: mtm1; myotubularin-related protein 1/2: mtmr1a (105891634), mtmr1b (122130818), mtmr2 (122131632); myotubularin-related protein 3/4: mtmr3 (105891591), mtmr4 (105896074), 105902545; myotubularin-related protein 6/7/8: mtmr7b (105892583), mtmr8 (105893186), mtmr6 (105905259), mtmr7a (105911691); myotubularin-related protein 14: mtmr14 (105901893).
- 1-Phosphatidyl-1D-myo-inositol 5-phosphate <=> 1-Phosphatidyl-D-myo-inositol 4,5-bisphosphate. ATP + 1-Phosphatidyl-1D-myo-inositol 5-phosphate <=> ADP + 1-Phosphatidyl-D-myo-inositol 4,5-bisphosphate (R05803, EC 2.7.1.149). Catalysed by 1-phosphatidylinositol-5-phosphate 4-kinase: pip4k2ab (105900626), pip4k2aa (105905257), pip4k2cb (105907834), 105911245, pip4k2ca (105912735).
- (S)-2-Aminobutanoate <=> 2-Oxobutanoate. (S)-2-Aminobutanoate + 2-Oxoglutarate <=> 2-Oxobutanoate + L-Glutamate (R10991, EC 2.6.1.42). Catalysed by branched-chain amino acid aminotransferase: bcat1, bcat2.
- (S)-2-Aminobutanoate <=> 2-Oxobutanoate. L-Alanine + 2-Oxobutanoate <=> Pyruvate + (S)-2-Aminobutanoate (R10992, EC 2.6.1.44). Catalysed by alanine-glyoxylate transaminase / (R)-3-amino-2-methylpropionate-pyruvate transaminase: agxt2.
- (S)-2-Aminobutanoate <=> gamma-L-Glutamyl-L-2-aminobutyrate. ATP + L-Glutamate + (S)-2-Aminobutanoate <=> ADP + Orthophosphate + gamma-L-Glutamyl-L-2-aminobutyrate (R10993, EC 6.3.2.2). Catalysed by glutamate---cysteine ligase catalytic subunit: gclc; glutamate---cysteine ligase regulatory subunit: gclm.
- gamma-L-Glutamyl-L-2-aminobutyrate <=> Ophthalmate. ATP + gamma-L-Glutamyl-L-2-aminobutyrate + Glycine <=> ADP + Orthophosphate + Ophthalmate (R10994, EC 6.3.2.3). Catalysed by glutathione synthase: gss.
- 1-Phosphatidyl-1D-myo-inositol 3,5-bisphosphate <=> 1-Phosphatidyl-1D-myo-inositol 3-phosphate. 1-Phosphatidyl-1D-myo-inositol 3,5-bisphosphate + H2O <=> 1-Phosphatidyl-1D-myo-inositol 3-phosphate + Orthophosphate (R12124, EC 3.1.3.-). Catalysed by phosphatidylinositol 3,5-bisphosphate 5-phosphatase: fig4a (105907270).
- Polyprenol <=> Dolichol. Dolichol + NADP+ <=> Polyprenol + NADPH + H+ (R12299, EC 1.3.1.94). Catalysed by 3-oxo-5-alpha-steroid 4-dehydrogenase 3 / polyprenol reductase: srd5a3.
- Dolichol <=> Dolichyl phosphate. CTP + Dolichol <=> CDP + Dolichyl phosphate (R01018, EC 2.7.1.108). Catalysed by dolichol kinase: dolk (105902530).
- Dolichal <=> ditrans,polycis-Polyprenal. Dolichal + NADP+ <=> ditrans,polycis-Polyprenal + NADPH + H+ (R13444, EC 1.3.1.94). Catalysed by 3-oxo-5-alpha-steroid 4-dehydrogenase 3 / polyprenol reductase: srd5a3.
- C22972 <=> C22966 + Hexadecanoic acid. C22972 + H2O <=> C22966 + Hexadecanoic acid (R12687, EC 3.-.-.-). Catalysed by GPI inositol-deacylase: pgap1.
- C22966 <=> C22967. C22966 + H2O <=> C22967 + Unsaturated fatty acid (R13395, EC 3.1.1.-). Catalysed by post-GPI attachment to proteins factor 3: pgap3.
- 5alpha-Pregnane-3,20-dione <=> 5alpha-Pregnan-17alpha-ol-3,20-dione. 5alpha-Pregnane-3,20-dione + [Reduced NADPH---hemoprotein reductase] + Oxygen <=> 5alpha-Pregnan-17alpha-ol-3,20-dione + [Oxidized NADPH---hemoprotein reductase] + H2O (R13212, EC 1.14.14.19). Catalysed by steroid 17alpha-monooxygenase / 17alpha-hydroxyprogesterone deacetylase: cyp17a2, cyp17a1.
- (GlcN)1 (Man)3 (EtN)2 (P)2 (protein)1 (Ino-P)1 <=> (GalNAc)1 (GlcN)1 (Man)3 (EtN)2 (P)2 (protein)1 (Ino-P)1. UDP-N-acetyl-D-galactosamine + G13046 <=> UDP + G13350 (R13390). Catalysed by post-GPI attachment to proteins factor 4: pgap4 (105907641).
- (GalNAc)1 (GlcN)1 (Man)3 (EtN)2 (P)2 (protein)1 (Ino-P)1 <=> (Gal)1 (GalNAc)1 (GlcN)1 (Man)3 (EtN)2 (P)2 (protein)1 (Ino-P)1. UDP-D-galactose + G13350 <=> UDP + G13351 (R13391, EC 2.4.1.62). Catalysed by ganglioside galactosyltransferase: b3galt4.
- 21-Deoxycortisol <=> 11beta-Hydroxyandrost-4-ene-3,17-dione. 21-Deoxycortisol + [Reduced NADPH---hemoprotein reductase] + Oxygen <=> 11beta-Hydroxyandrost-4-ene-3,17-dione + Acetate + [Oxidized NADPH---hemoprotein reductase] + H2O (R13460, EC 1.14.14.32). Catalysed by steroid 17alpha-monooxygenase / 17alpha-hydroxyprogesterone deacetylase: cyp17a2, cyp17a1.
- Acyl-[acyl-carrier protein] + Malonyl-[acyl-carrier protein] <=> 3-Oxoacyl-[acyl-carrier protein] + CO2 + Acyl-carrier protein (R02768, EC 2.3.1.179). Catalysed by 3-oxoacyl-[acyl-carrier-protein] synthase II: oxsm.

Other genes on the map:
- uqcrfs1 (105889141): cytochrome b-c1 complex subunit Rieske, mitochondrial [K00411; EC 7.1.1.8]
- 105905159: cytochrome b-c1 complex subunit Rieske, mitochondrial-like [K00411; EC 7.1.1.8]
- CYTB (5228446): cytochrome b [K00412]
- cyc1 (105897947): cytochrome c1, heme protein, mitochondrial [K00413]
- 122132100: cytochrome c1, heme protein, mitochondrial-like isoform X1 [K00413]
- uqcrc1 (105912262): cytochrome b-c1 complex subunit 1, mitochondrial [K00414]
- uqcrc2a (105898829): cytochrome b-c1 complex subunit 2, mitochondrial [K00415]
- uqcrc2b (122130085): cytochrome b-c1 complex subunit 2, mitochondrial isoform X1 [K00415]
- uqcrh (105895153): cytochrome b-c1 complex subunit 6, mitochondrial isoform X1 [K00416]
- uqcrb (105905342): cytochrome b-c1 complex subunit 7 [K00417]
- uqcrq (105904295): cytochrome b-c1 complex subunit 8 [K00418]
- uqcr10 (105911774): cytochrome b-c1 complex subunit 9 [K00419]
- uqcr11 (105905906): cytochrome b-c1 complex subunit 10-like [K00420]
- 116219522: cytochrome b-c1 complex subunit 10-like [K00420]
- 122130576: cytochrome b-c1 complex subunit 10-like [K00420]
- 105899668: stearoyl-CoA desaturase (Delta-9 desaturase) [K00507; EC 1.14.19.1]
- scd (105903375): stearoyl-CoA desaturase (Delta-9 desaturase) [K00507; EC 1.14.19.1]
- scdb (105910111): stearoyl-CoA desaturase (Delta-9 desaturase) [K00507; EC 1.14.19.1]
- 105889303: galactosylgalactosylxylosylprotein 3-beta-glucuronosyltransferase 1 [K00735; EC 2.4.1.135]
- b3gat1a (105909729): galactosylgalactosylxylosylprotein 3-beta-glucuronosyltransferase 1 [K00735; EC 2.4.1.135]
- st6gal2a (105893118): beta-galactoside alpha-2,6-sialyltransferase (sialyltransferase 2) [K00779; EC 2.4.3.1]
- 105891898: potassium-transporting ATPase alpha chain 1 [K01542; EC 7.2.2.19]
- 105896508: potassium-transporting ATPase subunit beta [K01543; EC 7.2.2.19]
- glcea (105892465): heparosan-N-sulfate-glucuronate 5-epimerase [K01793; EC 5.1.3.17]
- glceb (105906560): heparosan-N-sulfate-glucuronate 5-epimerase [K01793; EC 5.1.3.17]
- ATP8 (5228443): ATP synthase F0 subunit 8 [K02125]
- ATP6 (5228435): ATP synthase F0 subunit 6 [K02126]
- atp5pb (105897359): ATP synthase F(0) complex subunit B1, mitochondrial [K02127]
- 105898650: ATP synthase F(0) complex subunit C2, mitochondrial-like [K02128]
- atp5mc3a (105908030): ATP synthase membrane subunit c locus 3a [K02128]
- atp5mc3b (105912613): ATP synthase F(0) complex subunit C2, mitochondrial-like [K02128]
- atp5mc1 (105912853): ATP synthase F(0) complex subunit C1, mitochondrial isoform X1 [K02128]
- atp5mf (122129262): ATP synthase subunit f, mitochondrial [K02130]
- atp5pf (105893300): ATP synthase-coupling factor 6, mitochondrial [K02131]
- atp5f1a (105911103): ATP synthase subunit alpha, mitochondrial [K02132]
- atp5f1b (122131670): ATP synthase subunit beta, mitochondrial [K02133; EC 7.1.2.2]
- atp5f1d (105895246): ATP synthase subunit delta, mitochondrial [K02134]
- 105904181: ATP synthase subunit epsilon, mitochondrial [K02135]
- 105910061: ATP synthase subunit epsilon, mitochondrial [K02135]
- atp5f1e (122132913): ATP synthase subunit epsilon, mitochondrial [K02135]
- atp5f1c (105898365): ATP synthase subunit gamma, mitochondrial isoform X2 [K02136]
- atp5po (105899357): ATP synthase subunit O, mitochondrial [K02137]
- atp5po (122133486): ATP synthase subunit O, mitochondrial [K02137]
- atp5pd (105910939): ATP synthase subunit d, mitochondrial [K02138]
- atp5mg (122132115): ATP synthase subunit g, mitochondrial [K02140]
- atp6v1h (122131853): V-type proton ATPase subunit H-like isoform X1 [K02144]
- atp6v1ab (105890242): V-type proton ATPase catalytic subunit A [K02145; EC 7.1.2.2]
- atp6v0d1 (105899796): V-type proton ATPase subunit d 1 [K02146]
- atp6v1b2b (105890663): V-type proton ATPase subunit B, brain isoform [K02147]
- atp6v1b2a (105890958): V-type proton ATPase subunit B, kidney isoform [K02147]
- atp6v1c2 (105893146): V-type proton ATPase subunit C 1-B isoform X1 [K02148]
- atp6v1c1a (105894896): V-type proton ATPase subunit C 1-A [K02148]
- atp6v1c1b (105907698): V-type proton ATPase subunit C 1-B [K02148]
- atp6v1d (105907319): V-type proton ATPase subunit D [K02149]
- atp6v1e1b (122132242): V-type proton ATPase subunit E 1 [K02150]
- atp6v1f (105904114): V-type proton ATPase subunit F [K02151]
- atp6v1g1 (122129541): V-type proton ATPase subunit G 1 [K02152]
- 105898432: V-type proton ATPase subunit e 1 [K02153]
- atp6v0e2 (105906503): ATPase H+ transporting V0 subunit e2 [K02153]
- 116220839: V-type proton ATPase subunit e 1-like [K02153]
- atp6v0a1a (105890791): V-type proton ATPase 116 kDa subunit a isoform X4 [K02154]
- atp6v0a2a (105895501): V-type proton ATPase 116 kDa subunit a2 [K02154]
- atp6v0a2b (105896807): V-type proton ATPase 116 kDa subunit a [K02154]
- atp6v0a1b (105905410): V-type proton ATPase 116 kDa subunit a isoform X1 [K02154]
- tcirg1a (105908477): V-type proton ATPase 116 kDa subunit a3 [K02154]
- tcirg1b (105908752): T cell immune regulator 1, ATPase H+ transporting V0 subunit a3b isoform X1 [K02154]
- atp6v0ca (105890766): ATPase H+ transporting V0 subunit ca [K02155]
- atp6v0cb (105908588): ATPase H+ transporting V0 subunit cb [K02155]
- COX1 (5228438): cytochrome c oxidase subunit I [K02256; EC 7.1.1.9]
- cox11 (105907487): cytochrome c oxidase assembly protein COX11, mitochondrial [K02258]
- cox17 (105913282): cytochrome c oxidase copper chaperone [K02260]
- COX2 (5228440): cytochrome c oxidase subunit II [K02261]
- COX3 (5228434): cytochrome c oxidase subunit III [K02262]
- cox4i1l (105889309): cytochrome c oxidase subunit 4 isoform 1, mitochondrial [K02263]
- cox4i1 (105892933): cytochrome c oxidase subunit 4 isoform 1, mitochondrial [K02263]
- cox4i2 (105894313): cytochrome c oxidase subunit 4 isoform 2, mitochondrial [K02263]
- cox5aa (105912564): cytochrome c oxidase subunit 5A, mitochondrial [K02264]
- 105912624: cytochrome c oxidase subunit 5A, mitochondrial-like [K02264]
- cox5b2 (105890939): cytochrome c oxidase subunit 5B, mitochondrial [K02265]
- cox5ba (105913446): cytochrome c oxidase subunit 5B, mitochondrial [K02265]
- cox6a2 (105897668): cytochrome c oxidase subunit 6A, mitochondrial [K02266]
- cox6a1 (105899094): cytochrome c oxidase subunit 6A, mitochondrial [K02266]
- cox6b1 (105903307): cytochrome c oxidase subunit 6B1 [K02267]
- cox6b2 (105905520): cytochrome c oxidase subunit 6B1 [K02267]
- cox6c (105901862): cytochrome c oxidase subunit 6C-1 [K02268]
- cox7a2b (105897050): cytochrome c oxidase subunit 7A2, mitochondrial [K02270]
- cox7a2l (105900042): cytochrome c oxidase subunit 7A-related protein, mitochondrial [K02270]
- cox7a1 (105900712): cytochrome c oxidase subunit 7A2, mitochondrial [K02270]
- 105909457: cytochrome c oxidase subunit 7A2, mitochondrial-like [K02270]
- cox7b (105890523): cytochrome c oxidase subunit 7B, mitochondrial [K02271]
- cox8a (105894555): cytochrome c oxidase subunit 8B, mitochondrial [K02273]
- si:dkey-85n7.8 (105897046): COX8 domain-containing protein [K02273]
- cox8b (105911288): cytochrome c oxidase subunit 8B, mitochondrial [K02273]
- fuom (105912320): L-fucose mutarotase [K02431; EC 5.1.3.29]
- gnpda2 (105894107): glucosamine-6-phosphate deaminase [K02564; EC 3.5.99.6]
- gnpda1 (105903368): glucosamine-6-phosphate deaminase [K02564; EC 3.5.99.6]
- ndst1b (105904614): heparan sulfate N-deacetylase/N-sulfotransferase NDST1 [K02576; EC 3.5.1.-, 2.8.2.8]
- ndst2b (105892791): heparan sulfate N-deacetylase/N-sulfotransferase NDST2 [K02577; EC 3.5.1.-, 2.8.2.8]
- ndst2a (105900277): heparan sulfate N-deacetylase/N-sulfotransferase NDST2 [K02577; EC 3.5.1.-, 2.8.2.8]
- ndst3 (105903540): heparan sulfate N-deacetylase/N-sulfotransferase NDST4 [K02579; EC 3.5.1.-, 2.8.2.8]
- slc33a1 (105897206): acetyl-coenzyme A transporter 1 [K03372; EC 2.3.1.-]
- atp6v0b (105899330): V-type proton ATPase 21 kDa proteolipid subunit [K03661]
- atp6ap1a (105900174): ATPase H+ transporting accessory protein 1a [K03662]
- atp6ap1b (105906875): V-type proton ATPase subunit S1b [K03662]
- ndufs4 (105901140): NADH dehydrogenase [ubiquinone] iron-sulfur protein 4, mitochondrial [K03937]
- ndufs5 (105889627): NADH dehydrogenase [ubiquinone] iron-sulfur protein 5 [K03938]
- ndufs6 (105892021): NADH dehydrogenase [ubiquinone] iron-sulfur protein 6, mitochondrial [K03939]
- ndufa1 (105913093): NADH dehydrogenase [ubiquinone] 1 alpha subcomplex subunit 1 [K03945]
- ndufa2 (105904608): NADH dehydrogenase [ubiquinone] 1 alpha subcomplex subunit 2 [K03946]
- ndufa3 (105896166): NADH dehydrogenase [ubiquinone] 1 alpha subcomplex subunit 3 [K03947]
- coxfa4a (105898660): cytochrome c oxidase subunit NDUFA4L [K03948]
- coxfa4b (105902242): cytochrome c oxidase subunit NDUFA4 [K03948]
- coxfa4l2 (105912217): NADH dehydrogenase [ubiquinone] 1 alpha subcomplex subunit 4-like 2 [K03948]
- 116218704: cytochrome c oxidase subunit NDUFA4-like [K03948]
- 116218722: cytochrome c oxidase subunit NDUFA4-like [K03948]
- ndufa5 (105896714): NADH dehydrogenase [ubiquinone] 1 alpha subcomplex subunit 5 [K03949]
- ndufa6 (105898747): NADH dehydrogenase [ubiquinone] 1 alpha subcomplex subunit 6 [K03950]
- ndufa7 (105910767): NADH dehydrogenase [ubiquinone] 1 alpha subcomplex subunit 7 [K03951]
- ndufa8 (105894657): NADH dehydrogenase [ubiquinone] 1 alpha subcomplex subunit 8 [K03952]
- ndufa9a (105895674): NADH dehydrogenase [ubiquinone] 1 alpha subcomplex subunit 9, mitochondrial [K03953]
- ndufa10 (105901015): NADH dehydrogenase [ubiquinone] 1 alpha subcomplex subunit 10, mitochondrial [K03954]
- ndufab1a (105892750): NADH:ubiquinone oxidoreductase subunit AB1a isoform X1 [K03955]
- ndufab1b (105900004): NADH:ubiquinone oxidoreductase subunit AB1b [K03955]
- ndufa11 (105900954): NADH dehydrogenase [ubiquinone] 1 alpha subcomplex subunit 11 [K03956]
- ndufb2 (105896736): NADH dehydrogenase [ubiquinone] 1 beta subcomplex subunit 2, mitochondrial [K03958]
- ndufb3 (105908707): NADH dehydrogenase [ubiquinone] 1 beta subcomplex subunit 3 [K03959]
- ndufb4 (122130878): NADH dehydrogenase [ubiquinone] 1 beta subcomplex subunit 4 [K03960]
- ndufb5 (105912945): NADH dehydrogenase [ubiquinone] 1 beta subcomplex subunit 5, mitochondrial [K03961]
- ndufb6 (105903943): NADH dehydrogenase [ubiquinone] 1 beta subcomplex subunit 6 [K03962]
- ndufb7 (105891266): NADH dehydrogenase [ubiquinone] 1 beta subcomplex subunit 7 [K03963]
- ndufb8 (105903362): NADH dehydrogenase [ubiquinone] 1 beta subcomplex subunit 8, mitochondrial [K03964]
- ndufb9 (105909055): NADH dehydrogenase [ubiquinone] 1 beta subcomplex subunit 9 [K03965]
- ndufb10 (105891683): NADH dehydrogenase [ubiquinone] 1 beta subcomplex subunit 10 [K03966]
- ndufc1 (105906276): NADH dehydrogenase [ubiquinone] 1 subunit C1, mitochondrial [K03967]
- ndufc2 (105903214): NADH dehydrogenase [ubiquinone] 1 subunit C2 [K03968]
- gpaa1 (105899118): GPI-anchor transamidase subunit GAA1 [K05289]
- pigk (105889527): GPI-anchor transamidase subunit K [K05290]
- pigs (105901007): GPI-anchor transamidase subunit S [K05291]
- pigt (105900120): GPI-anchor transamidase subunit T [K05292]
- pigu (105901886): GPI-anchor transamidase subunit U [K05293]
- 105908048: cytochrome c iso-1/iso-2 [K08738]
- 105911849: cytochrome c [K08738]
- 105899726: beta-1,4-N-acetylgalactosaminyltransferase 4 [K09657; EC 2.4.1.244]
- b4galnt4a (105908790): beta-1,4-N-acetylgalactosaminyltransferase 4 [K09657; EC 2.4.1.244]
- chst8 (105892639): carbohydrate 4-sulfotransferase 8 [K09672; EC 2.8.2.-]
- chst10 (105893292): carbohydrate 3-sulfotransferase 10 [K09674; EC 2.8.2.-]
- b3gat2 (105911579): galactosylgalactosylxylosylprotein 3-beta-glucuronosyltransferase 2 [K10157; EC 2.4.1.135]
- 116218975: galactosylgalactosylxylosylprotein 3-beta-glucuronosyltransferase 2 [K10157; EC 2.4.1.135]
- ndufb11 (105893650): NADH dehydrogenase [ubiquinone] 1 beta subcomplex subunit 11, mitochondrial [K11351]
- 105912753: NADH dehydrogenase [ubiquinone] 1 alpha subcomplex subunit 12-like [K11352]
- ndufa12 (105912759): NADH dehydrogenase [ubiquinone] 1 alpha subcomplex subunit 12-like [K11352]
- ndufa13 (105909241): NADH dehydrogenase [ubiquinone] 1 alpha subcomplex subunit 13 [K11353]
- pdhx (105900743): dihydrolipoamide dehydrogenase-binding protein of pyruvate dehydrogenase complex [K13997]
- 105900165: 6-phosphofructo-2-kinase / fructose-2,6-biphosphatase 1 [K19028; EC 2.7.1.105, 3.1.3.46]
- pfkfb1 (105906846): 6-phosphofructo-2-kinase / fructose-2,6-biphosphatase 1 [K19028; EC 2.7.1.105, 3.1.3.46]
- pfkfb2b (105900608): 6-phosphofructo-2-kinase / fructose-2,6-biphosphatase 2 [K19029; EC 2.7.1.105, 3.1.3.46]
- pfkfb4b (105900755): 6-phosphofructo-2-kinase / fructose-2,6-biphosphatase 4 [K19030; EC 2.7.1.105, 3.1.3.46]
- pfkfb4a (122130788): 6-phosphofructo-2-kinase / fructose-2,6-biphosphatase 4 [K19030; EC 2.7.1.105, 3.1.3.46]

Modules complete in this genome:
- Steroid hormone biosynthesis, cholesterol => pregnenolone => progesterone (M00107)
- C21-Steroid hormone biosynthesis, progesterone => cortisol/cortisone (M00109)
- C19/C18-Steroid hormone biosynthesis, pregnenolone => androstenedione => estrone (M00110)
- Serine biosynthesis, glycerate-3P => serine (M00020)
- GABA (gamma-Aminobutyrate) shunt (M00027)
- Thyroid hormone biosynthesis, tyrosine => triiodothyronine/thyroxine (M00043)
- C10-C20 isoprenoid biosynthesis, non-plant eukaryotes (M00367)
- Ubiquinone biosynthesis, eukaryotes, 4-hydroxybenzoate + polyprenyl-PP => ubiquinone (M00128)
- Pyrimidine degradation, uracil => beta-alanine, thymine => 3-aminoisobutanoate (M00046)
- Adenine ribonucleotide biosynthesis, IMP => ADP,ATP (M00049)
- Guanine ribonucleotide biosynthesis, IMP => GDP,GTP (M00050)
- Pyrimidine ribonucleotide biosynthesis, UMP => UDP/UTP,CDP/CTP (M00052)
- Inositol phosphate metabolism, PI=> PIP2 => Ins(1,4,5)P3 => Ins(1,3,4,5)P4 (M00130)
- Inositol phosphate metabolism, Ins(1,3,4,5)P4 => Ins(1,3,4)P3 => myo-inositol (M00131)
- Inositol phosphate metabolism, Ins(1,3,4)P3 => phytate (M00132)
- Polyamine biosynthesis, arginine => ornithine => putrescine (M00134)
- Lysine degradation, lysine => saccharopine => acetoacetyl-CoA (M00032)
- Deoxyribonucleotide biosynthesis, ADP/GDP/CDP/UDP => dATP/dGTP/dCTP/dUTP (M00053)
- Methionine salvage pathway (M00034)
- Leucine degradation, leucine => acetoacetate + acetyl-CoA (M00036)
- beta-Oxidation, acyl-CoA synthesis (M00086)
- GABA biosynthesis, eukaryotes, putrescine => GABA (M00135)
- Lactosylceramide biosynthesis (M00066)
- C1-unit interconversion, eukaryotes (M00141)
- NADH:ubiquinone oxidoreductase, mitochondria (M00142)
- N-glycan precursor biosynthesis (M00055)
- Glycosaminoglycan biosynthesis, linkage tetrasaccharide (M00057)
- Glycosaminoglycan biosynthesis, chondroitin sulfate backbone (M00058)
- Glycosaminoglycan biosynthesis, heparan sulfate backbone (M00059)
- Cysteine biosynthesis, homocysteine + serine => cysteine (M00338)
- Melatonin biosynthesis, animals, tryptophan => serotonin => melatonin (M00037)
- Tryptophan metabolism, tryptophan => kynurenine => 2-aminomuconate (M00038)
- Catecholamine biosynthesis, tyrosine => dopamine => noradrenaline => adrenaline (M00042)
- Tyrosine degradation, tyrosine => homogentisate (M00044)
- Histidine degradation, histidine => N-formiminoglutamate => glutamate (M00045)
- Creatine pathway (M00047)
- NADH dehydrogenase (ubiquinone) Fe-S protein/flavoprotein complex, mitochondria (M00143)
- NADH dehydrogenase (ubiquinone) 1 alpha subcomplex (M00146)
- Succinate dehydrogenase (ubiquinone) (M00148)
- Citrate cycle, first carbon oxidation, oxaloacetate => 2-oxoglutarate (M00010)
- Citrate cycle, second carbon oxidation, 2-oxoglutarate => oxaloacetate (M00011)
- Glycolysis, core module involving three-carbon compounds (M00002)
- Gluconeogenesis, oxaloacetate => fructose-6P (M00003)
- Pentose phosphate pathway (Pentose phosphate cycle) (M00004)
- PRPP biosynthesis, ribose-5P => PRPP (M00005)
- Pentose phosphate pathway, oxidative phase, glucose-6P => ribulose-5P (M00006)
- Glycolysis (Embden-Meyerhof pathway), glucose => pyruvate (M00001)
- Glutathione biosynthesis, glutamate => glutathione (M00118)
- Fatty acid elongation in endoplasmic reticulum (M00415)
- Pentose phosphate pathway, non-oxidative phase, fructose-6P => ribose-5P (M00007)
- Cholecalciferol biosynthesis (M00103)
- Glucuronate pathway (uronate pathway) (M00014)
- Proline biosynthesis, glutamate => proline (M00015)
- Coenzyme A biosynthesis, pantothenate => CoA (M00120)
- C5 isoprenoid biosynthesis, mevalonate pathway (M00095)
- Acylglycerol degradation (M00098)
- Sphingosine biosynthesis (M00099)
- Sphingosine degradation (M00100)
- Cholesterol biosynthesis, FPP => cholesterol (M00101)
- Propanoyl-CoA metabolism, propanoyl-CoA => succinyl-CoA (M00741)
- Purine degradation, xanthine => urea (M00546)
- Cytochrome bc1 complex respiratory unit (M00151)
- Cytochrome bc1 complex (M00152)
- UDP-Glc biosynthesis, Glc => UDP-Glc (M00549)
- Betaine biosynthesis, choline => betaine (M00555)
- Glycine cleavage system (M00621)
- Glycosphingolipid biosynthesis, ganglio series, LacCer => GT3 (M00069)
- Glycosphingolipid biosynthesis, lacto-series, LacCer => Lc4Cer (M00070)
- Glycosphingolipid biosynthesis, neolacto-series, LacCer => nLc4Cer (M00071)
- N-glycosylation by oligosaccharyltransferase (M00072)
- N-glycan precursor trimming (M00073)
- N-glycan biosynthesis, complex type (M00075)
- V-type ATPase, eukaryotes (M00160)
- Heparan sulfate degradation (M00078)
- Keratan sulfate degradation (M00079)
- Fatty acid biosynthesis, initiation (M00082)
- Fatty acid biosynthesis, elongation (M00083)
- Pyruvate oxidation, pyruvate => acetyl-CoA (M00307)
- Fatty acid elongation in mitochondria (M00085)
- beta-Oxidation (M00087)
- Triacylglycerol biosynthesis (M00089)
- Phosphatidylcholine (PC) biosynthesis, choline => PC (M00090)
- Phosphatidylcholine (PC) biosynthesis, PE => PC (M00091)
- Phosphatidylethanolamine (PE) biosynthesis, ethanolamine => PE (M00092)
- Ceramide biosynthesis (M00094)
- beta-Oxidation, peroxisome, VLCFA (M00861)
- Heme biosynthesis, animals and fungi, glycine => heme (M00868)
- Tetrahydrobiopterin biosynthesis, GTP => BH4 (M00842)
- Glycogen degradation, glycogen => glucose-6P (M00855)
- Glycogen biosynthesis, glucose-1P => glycogen/starch (M00854)
- Lipoic acid biosynthesis, eukaryotes, octanoyl-ACP => dihydrolipoyl-H (M00882)
- Lipoic acid biosynthesis, animals and bacteria, octanoyl-ACP => dihydrolipoyl-H => dihydrolipoyl-E2 (M00883)
- Molybdenum cofactor biosynthesis, GTP => molybdenum cofactor (M00880)
- UDP-GlcNAc biosynthesis, eukaryotes, Fru-6P => UDP-GlcNAc (M00892)
- O-glycan biosynthesis, mannose type (core M3) (M00872)
- Pyrimidine deoxyribonucleotide biosynthesis, UDP => dTTP (M00938)
- Proline degradation, proline => glutamate (M00970)
- Proline metabolism (M00972)
- Guanine ribonucleotide degradation, GMP => Urate (M00959)
- CMP-Neu5Ac/Neu5Gc biosynthesis, animals, UDP-GlcNAc => CMP-Neu5Ac => CMP-Neu5Gc (M00955)
- Adenine ribonucleotide degradation, AMP => Urate (M00958)
- NAD biosynthesis, tryptophan => quinolinate => NAD (M00912)
- GDP-L-Fuc biosynthesis, GDP-Man => GDP-L-Fuc (M01016)
- GPI-anchor remodeling (M00983)
- UDP-GlcNAc biosynthesis, GlcNAc => UDP-GlcNAc (M01003)
- GDP-Man biosynthesis, Man => GDP-Man (M01015)
- GDP-L-Fuc biosynthesis, L-Fuc => GDP-L-Fuc (M01001)
- GDP-Man biosynthesis, Fru-6P => GDP-Man (M01000)
- C19-Steroid hormone biosynthesis, pregnenolone => testosterone => dihydrotestosterone (M00976)

Related pathways:
- Glycolysis / Gluconeogenesis; Citrate cycle (TCA cycle); Pentose phosphate pathway; Pentose and glucuronate interconversions; Fructose and mannose metabolism; Galactose metabolism; Ascorbate and aldarate metabolism; Fatty acid biosynthesis; Fatty acid elongation; Fatty acid degradation; Steroid biosynthesis; Primary bile acid biosynthesis; Ubiquinone and other terpenoid-quinone biosynthesis; Steroid hormone biosynthesis; Oxidative phosphorylation; Arginine biosynthesis; Purine metabolism; Caffeine metabolism; Pyrimidine metabolism; Alanine, aspartate and glutamate metabolism; Glycine, serine and threonine metabolism; Cysteine and methionine metabolism; Valine, leucine and isoleucine degradation; Valine, leucine and isoleucine biosynthesis; Lysine degradation; Arginine and proline metabolism; Histidine metabolism; Tyrosine metabolism; Phenylalanine metabolism; Tryptophan metabolism; Phenylalanine, tyrosine and tryptophan biosynthesis; beta-Alanine metabolism; Taurine and hypotaurine metabolism; Phosphonate and phosphinate metabolism; Selenocompound metabolism; D-Amino acid metabolism; Glutathione metabolism; Starch and sucrose metabolism; N-Glycan biosynthesis; Other glycan degradation; Mucin type O-glycan biosynthesis; Various types of N-glycan biosynthesis; Other types of O-glycan biosynthesis; Mannose type O-glycan biosynthesis; Amino sugar and nucleotide sugar metabolism; Neomycin, kanamycin and gentamicin biosynthesis; Glycosaminoglycan degradation; Glycosaminoglycan biosynthesis - chondroitin sulfate / dermatan sulfate; Glycosaminoglycan biosynthesis - keratan sulfate; Glycosaminoglycan biosynthesis - heparan sulfate / heparin; Glycerolipid metabolism; Inositol phosphate metabolism; Glycosylphosphatidylinositol (GPI)-anchor biosynthesis; Glycerophospholipid metabolism; Ether lipid metabolism; Arachidonic acid metabolism; Linoleic acid metabolism; alpha-Linolenic acid metabolism; Sphingolipid metabolism; Glycosphingolipid biosynthesis - lacto and neolacto series; Glycosphingolipid biosynthesis - globo and isoglobo series; Glycosphingolipid biosynthesis - ganglio series; Pyruvate metabolism; Glyoxylate and dicarboxylate metabolism; Propanoate metabolism; Butanoate metabolism; One carbon pool by folate; Thiamine metabolism; Riboflavin metabolism; Vitamin B6 metabolism; Nicotinate and nicotinamide metabolism; Pantothenate and CoA biosynthesis; Biotin metabolism; Lipoic acid metabolism; Folate biosynthesis; Retinol metabolism; Porphyrin metabolism; Terpenoid backbone biosynthesis; Nitrogen metabolism; Sulfur metabolism; Metabolism of xenobiotics by cytochrome P450; Drug metabolism - cytochrome P450; Drug metabolism - other enzymes; Biosynthesis of unsaturated fatty acids
